One subsystem of bsubtilis (hollowjellyfish0405/GEM-Analysis-gapseq-AlphaGEM-Zebrafish), a genome-scale metabolic model of an organism or community that the file does not name: 24 reactions and 9 genes.

1. D-Fructose-1,6-bisphosphate 1-phosphohydrolase, EC 3.1.3.11
   H2O + D-fructose-1,6-bisphosphate => Phosphate + D-fructose-6-phosphate  (cytosol)
   Genes: sp_Q03224_Q03224

2. D-Fructose 6-phosphate:D-glyceraldehyde-3-phosphate glycolaldehyde transferase, EC 2.2.1.1
   D-fructose-6-phosphate + Glyceraldehyde3-phosphate <=> D-Xylulose5-phosphate + D-Erythrose4-phosphate  (cytosol)
   Genes: sp_P45694_P45694

3. D-Ribulose-5-phosphate 3-epimerase, EC 5.1.3.1
   D-Ribulose5-phosphate <=> D-Xylulose5-phosphate  (cytosol)
   Genes: sp_O34557_O34557

4. Sedoheptulose-7-phosphate:D-glyceraldehyde-3-phosphate glycolaldehyde transferase, EC 2.2.1.1
   Glyceraldehyde3-phosphate + Sedoheptulose7-phosphate <=> ribose-5-phosphate + D-Xylulose5-phosphate  (cytosol)
   Genes: sp_P45694_P45694

5. D-ribose-5-phosphate aldose-ketose-isomerase, EC 5.3.1.6
   ribose-5-phosphate <=> D-Ribulose5-phosphate  (cytosol)

6. D-ribose-5-phosphate aldose-ketose-isomerase, EC 5.3.1.6
   alpha-D-Ribose 5-phosphate <=> D-Ribulose5-phosphate  (cytosol)

7. sedoheptulose-7-phosphate:D-glyceraldehyde-3-phosphate glycolaldehydetransferase, EC 2.2.1.1
   ribose-5-phosphate + Aminofructose 6-phosphate <=> Sedoheptulose7-phosphate + Iminoerythrose 4-phosphate  (cytosol)
   Genes: sp_P45694_P45694

8. D-Sedoheptulose-7-phosphate:thiamin diphosphate glycolaldehydetransferase, EC 2.2.1.1
   TPP + Sedoheptulose7-phosphate <=> ribose-5-phosphate + 2-(1,2-Dihydroxyethyl)-TPP  (cytosol)
   Genes: sp_P45694_P45694

9. D-xylulose-5-phosphate:thiamin diphosphate glycolaldehydetransferase, EC 2.2.1.1
   TPP + D-Xylulose5-phosphate <=> Glyceraldehyde3-phosphate + 2-(1,2-Dihydroxyethyl)-TPP  (cytosol)
   Genes: sp_P45694_P45694

10. D-glyceraldehyde-3-phosphate aldose-ketose-isomerase, EC 5.3.1.1
   Glyceraldehyde3-phosphate <=> Glycerone-phosphate  (cytosol)
   Genes: sp_P27876_P27876

11. D-fructose-1,6-bisphosphate D-glyceraldehyde-3-phosphate-lyase (glycerone-phosphate-forming), EC 4.1.2.13, 4.1.2.7
   D-fructose-1,6-bisphosphate <=> Glycerone-phosphate + Glyceraldehyde3-phosphate  (cytosol)
   Genes: sp_P13243_P13243 or sp_P42420_P42420

12. Sedoheptulose 1,7-bisphosphate D-glyceraldehyde-3-phosphate-lyase, EC 4.1.2.13, 4.1.2.7
   Sedoheptulose 1,7-bisphosphate <=> Glycerone-phosphate + D-Erythrose4-phosphate  (cytosol)
   Genes: sp_P13243_P13243 or sp_P42420_P42420

13. D-Fructose 1-phosphate D-glyceraldehyde-3-phosphate-lyase, EC 4.1.2.13, 4.1.2.7
   D-fructose-1-phosphate <=> Glycerone-phosphate + D-Glyceraldehyde  (cytosol)
   Genes: sp_P13243_P13243 or sp_P42420_P42420

14. beta-D-fructose-1,6-bisphosphate D-glyceraldehyde-3-phosphate-lyase (glycerone-phosphate-forming), EC 4.1.2.13, 4.1.2.7
   1,6-di-O-phosphonato-beta-D-fructofuranose <=> Glycerone-phosphate + Glyceraldehyde3-phosphate  (cytosol)
   Genes: sp_P13243_P13243 or sp_P42420_P42420

15. Sedoheptulose-7-phosphate:D-glyceraldehyde-3-phosphate glycolaldehyde transferase, EC 2.2.1.1
   Glyceraldehyde3-phosphate + Sedoheptulose7-phosphate <=> D-Xylulose5-phosphate + alpha-D-Ribose 5-phosphate  (cytosol)
   Genes: sp_P45694_P45694

16. beta-D-Fructose 6-phosphate:D-glyceraldehyde-3-phosphate glycolaldehyde transferase, EC 2.2.1.1
   Glyceraldehyde3-phosphate + 6-O-phosphonato-beta-D-fructofuranose <=> D-Xylulose5-phosphate + D-Erythrose4-phosphate  (cytosol)
   Genes: sp_P45694_P45694

17. sedoheptulose-7-phosphate:D-glyceraldehyde-3-phosphate glycolaldehydetransferase, EC 2.2.1.1
   Aminofructose 6-phosphate + alpha-D-Ribose 5-phosphate <=> Sedoheptulose7-phosphate + Iminoerythrose 4-phosphate  (cytosol)
   Genes: sp_P45694_P45694

18. D-Sedoheptulose-7-phosphate:thiamin diphosphate glycolaldehydetransferase, EC 2.2.1.1
   TPP + Sedoheptulose7-phosphate <=> 2-(1,2-Dihydroxyethyl)-TPP + alpha-D-Ribose 5-phosphate  (cytosol)
   Genes: sp_P45694_P45694

19. ATP:3-phospho-D-glycerate 1-phosphotransferase, EC 2.7.2.3
   ATP + 3-Phosphoglycerate <=> ADP + 1,3-Bisphospho-D-glycerate  (cytosol)
   Genes: sp_P40924_P40924

20. D-Glyceraldehyde-3-phosphate:NADP+ oxidoreductase(phosphorylating), EC 1.2.1.13
   H+ + NADPH + 1,3-Bisphospho-D-glycerate => Phosphate + NADP + Glyceraldehyde3-phosphate  (cytosol)
   Genes: sp_O34425_O34425 or sp_P09124_P09124

21. Sedoheptulose 1,7-bisphosphate 1-phosphohydrolase, EC 3.1.3.37
   H2O + Sedoheptulose 1,7-bisphosphate => Phosphate + Sedoheptulose7-phosphate  (cytosol)
   Genes: sp_Q03224_Q03224

22. beta-D-Fructose 1,6-bisphosphate 1-phosphohydrolase, EC 3.1.3.11
   H2O + 1,6-di-O-phosphonato-beta-D-fructofuranose => Phosphate + 6-O-phosphonato-beta-D-fructofuranose  (cytosol)
   Genes: sp_Q03224_Q03224

23. Fructose-bisphosphatase, EC 3.1.3.11
   H2O + 1,6-di-O-phosphonato-beta-D-fructofuranose => Phosphate + D-fructose-6-phosphate  (cytosol)
   Genes: sp_Q03224_Q03224

24. Ribulose Phosphate 3 Epimerase, EC 5.1.3.1
   L-ribulose-5-phosphate <=> L-Xylulose 5-phosphate  (cytosol)
   Genes: sp_O34557_O34557

Subsystem: Calvin-Benson-Bassham cycle